Pathway: O-Antigen nucleotide sugar biosynthesis - Arthrobacter alpinus R3.8
KEGG pathway aaq00541
Organism: Arthrobacter alpinus R3.8 (Prokaryotes > Bacteria > Actinomycetota > Arthrobacter)
The steps and any description are KEGG's general ones. This genome's genes are matched to them by orthology.
Class: Metabolism > Glycan biosynthesis and metabolism

Reactions:
- UDP-N-acetyl-2-amino-2-deoxy-D-glucuronate => UDP-2-acetamido-2-deoxy-alpha-D-ribo-hex-3-uluronate. UDP-N-acetyl-2-amino-2-deoxy-D-glucuronate + NAD+ <=> UDP-2-acetamido-2-deoxy-alpha-D-ribo-hex-3-uluronate + NADH + H+ (R10140, EC 1.1.1.335). Catalysed by UDP-N-acetyl-2-amino-2-deoxyglucuronate dehydrogenase: AOC05_10420.
- UDP-2-acetamido-3-amino-2,3-dideoxy-alpha-D-glucuronate => UDP-2,3-diacetamido-2,3-dideoxy-alpha-D-glucuronate. Acetyl-CoA + UDP-2-acetamido-3-amino-2,3-dideoxy-alpha-D-glucuronate <=> CoA + UDP-2,3-diacetamido-2,3-dideoxy-alpha-D-glucuronate (R10100, EC 2.3.1.201). Catalysed by UDP-2-acetamido-3-amino-2,3-dideoxy-glucuronate N-acetyltransferase: AOC05_10710, AOC05_10805.
- GDP-4-dehydro-6-deoxy-D-mannose => GDP-4-amino-4,6-dideoxy-alpha-D-mannose. GDP-4-amino-4,6-dideoxy-alpha-D-mannose + 2-Oxoglutarate <=> GDP-4-dehydro-6-deoxy-D-mannose + L-Glutamate (R10460, EC 2.6.1.102). Catalysed by perosamine synthetase: AOC05_10775.
- UDP-N-acetyl-alpha-D-glucosamine <=> UDP-N-acetyl-D-mannosamine (R00420, EC 5.1.3.14). Catalysed by UDP-N-acetylglucosamine 2-epimerase (non-hydrolysing): AOC05_10665.
- D-Mannose 1-phosphate <=> GDP-mannose. GTP + D-Mannose 1-phosphate <=> Diphosphate + GDP-mannose (R00885, EC 2.7.7.13). Catalysed by mannose-1-phosphate guanylyltransferase: AOC05_02305.
- D-Glucose 1-phosphate <=> UDP-glucose. UTP + D-Glucose 1-phosphate <=> Diphosphate + UDP-glucose (R00289, EC 2.7.7.9). Catalysed by UTP--glucose-1-phosphate uridylyltransferase: AOC05_12380.
- N-Acetyl-alpha-D-glucosamine 1-phosphate => UDP-N-acetyl-alpha-D-glucosamine. UTP + N-Acetyl-alpha-D-glucosamine 1-phosphate <=> Diphosphate + UDP-N-acetyl-alpha-D-glucosamine (R00416, EC 2.7.7.23). Catalysed by bifunctional UDP-N-acetylglucosamine pyrophosphorylase / glucosamine-1-phosphate N-acetyltransferase: glmU (AOC05_02715).

Other genes on the map:
- AOC05_10730: UDP-glucose 4-epimerase [K01784; EC 5.1.3.2]
- AOC05_10770: UDP-glucose 4-epimerase [K01784; EC 5.1.3.2]
- AOC05_10825: UDP-galactopyranose mutase [K01854; EC 5.4.99.9]
- AOC05_02565: mannose-6-phosphate isomerase [K01809; EC 5.3.1.8]
- manB (AOC05_18325): phosphomannomutase [K01840; EC 5.4.2.8]
- AOC05_02985: phosphomannomutase [K01840; EC 5.4.2.8]
